One subsystem of filtered-Reactions.tbl (DriesClose/Validation-PaRMMoSaHN), a genome-scale metabolic model of an organism or community that the file does not name: 13 reactions and 6 genes.

- H+ + NADH + Menaquinone 7 => NAD + mql7 in the cytosol. quinone reductase (EC 7.1.1.2, 1.6.5.3), encoded by HFBJIN_11105.
- H+ + NADH + Q => NAD + QH2 in the cytosol. NADH:ubiquinone oxidoreductase (EC 7.1.1.2, 1.6.5.3), encoded by (HFBJIN_15510 and HFBJIN_15515 and HFBJIN_15520 and HFBJIN_15540 and HFBJIN_20885) or HFBJIN_11105.
- 5 H+ [cytosol] + NADH [cytosol] + Ubiquinone-8 [cytosol] <=> NAD [cytosol] + 4 H+ [extracellular space] + Ubiquinol-8 [cytosol]. NADH dehydrogenase (ubiquinone-8 & 3 protons) (periplasm) (EC 7.1.1.2, 1.6.5.3), encoded by HFBJIN_11105.
- H+ + NADH + Ubiquinone-8 => NAD + Ubiquinol-8 in the cytosol. dihydronicotinamide adenine dinucleotide-coenzyme Q reductase (EC 7.1.1.2, 1.6.5.3), encoded by HFBJIN_11105.
- H+ + NADH + Ubiquinone-6 => NAD + Ubiquinol-6 in the cytosol. Complex I dehydrogenase (EC 7.1.1.2, 1.6.5.3), encoded by HFBJIN_11105.
- 5 H+ [cytosol] + NADH [cytosol] + Menaquinone 7 [cytosol] => NAD [cytosol] + 4 H+ [extracellular space] + mql7 [cytosol]. NADH dehydrogenase (menaquinone-7 & 4 protons) (EC 7.1.1.2, 1.6.5.3), encoded by HFBJIN_11105.
- 5 H+ [cytosol] + NADH [cytosol] + methylmenaquinone 7 [cytosol] <=> NAD [cytosol] + 4 H+ [extracellular space] + methymenaquinol 7 [cytosol]. NADH dehydrogenase (methylmenaquinone-7 & 4 protons) (EC 7.1.1.2, 1.6.5.3), encoded by HFBJIN_11105.
- H+ + NADH + Menaquinone 8 => NAD + Menaquinol 8 in the cytosol. NADH dehydrogenase (menaquinone-8 & 0 protons) (EC 7.1.1.2, 1.6.5.3), encoded by HFBJIN_11105.
- NAD [cytosol] + 3 H+ [extracellular space] + Menaquinol 8 [cytosol] => 4 H+ [cytosol] + NADH [cytosol] + Menaquinone 8 [cytosol]. NADH dehydrogenase (menaquinone-8 & 3 protons) (periplasm) (EC 7.1.1.2, 1.6.5.3), encoded by HFBJIN_11105.
- 3 H+ [cytosol] + NADH [cytosol] + Menaquinone 8 [cytosol] => NAD [cytosol] + 2 H+ [extracellular space] + Menaquinol 8 [cytosol]. NADH dehydrogenase (menaquinone-8 & 2 protons) (EC 7.1.1.2, 1.6.5.3), encoded by HFBJIN_11105.
- NAD [cytosol] + 3 H+ [extracellular space] + 2-Demethylmenaquinol 8 [cytosol] => 4 H+ [cytosol] + NADH [cytosol] + 2-Demethylmenaquinone 8 [cytosol]. NADH dehydrogenase (demethylmenaquinone-8 & 3 protons) (periplasm) (EC 7.1.1.2, 1.6.5.3), encoded by HFBJIN_11105.
- H+ + NADH + 2-Demethylmenaquinone 8 => NAD + 2-Demethylmenaquinol 8 in the cytosol. quinone reductase (EC 7.1.1.2, 1.6.5.3), encoded by HFBJIN_11105.
- 3.8 H+ [cytosol] + NADH [cytosol] + 2-Demethylmenaquinone 8 [cytosol] => NAD [cytosol] + 2.8 H+ [extracellular space] + 2-Demethylmenaquinol 8 [cytosol]. NADH dehydrogenase (demethylmenaquinone-8 & 2.8 protons) (EC 7.1.1.2, 1.6.5.3), encoded by HFBJIN_11105.

Genes: HFBJIN_11105, HFBJIN_15510, HFBJIN_15515, HFBJIN_15520, HFBJIN_15540, HFBJIN_20885

Subsystem: aerobic respiration I (cytochrome c)